KBase model GCF_000024565.1: Glyoxylate and dicarboxylate metabolism
Organism: Streptobacillus moniliformis DSM 12112
3 reactions and 2 genes.
The model file names no subsystems; reactions are grouped by the subsystem or pathway that their identifiers have in BiGG, VMH, KEGG or MetaCyc, so a group may be only a fragment of its pathway.

- 4-Hydroxy-2-oxoglutarate <-> Pyruvate + Glyoxalate in the cytosol. 4-hydroxy-2-oxoglutarate glyoxylate-lyase (pyruvate-forming) (EC 4.1.3.16, 4.1.3.42), encoded by SMON_RS00580.
- H2O + 2-Phosphoglycolate -> Phosphate + Glycolate in the cytosol. 2-Phosphoglycolate phosphohydrolase (EC 3.1.3.18), encoded by SMON_RS05585.
- NADH + CO2 + NH3 + 5-10-Methylenetetrahydrofolate -> NAD + Glycine + Tetrahydrofolate in the cytosol. glycine synthase (EC 1.4.4.2, 1.8.1.4, 2.1.2.10), no gene assigned.